pentose phosphate pathway (non-oxidative branch) in Acinetobacter baylyi ADP1
Subsystem of Published model iAbaylyiV4, a genome-scale metabolic model of Acinetobacter baylyi ADP1. It holds 1 reaction and 1 gene.
The model file names no subsystems; reactions are grouped by the subsystem or pathway that their identifiers have in BiGG, VMH, KEGG or MetaCyc, so a group may be only a fragment of its pathway.

1. transaldolase
   sedoheptulose-7-phosphate + glyceraldehyde-3-phosphate <=> erythrose-4-phosphate + fructose-6-phosphate  (cytosol)
   Genes: tal